AGORA2 Enterococcus faecalis D173: Pentose and glucuronate interconversions
Organism: Enterococcus faecalis D173
6 reactions and 7 genes.

1. L-arabinitol:NADP oxidoreductase (ABTOXy), EC 1.1.1.21
   L-arabinitol + NADP+ <-> L-arabinose + H+ + NADPH  (cytosol)
   Genes: WOS_RS06155 or WOS_RS08665

2. D-mannonate hydrolyase (MNNH), EC 4.2.1.8
   D-Mannonate -> 2-Dehydro-3-deoxy-D-gluconate + H2O  (cytosol)
   Genes: WOS_RS17125

3. 2-dehydro-3-deoxygluconokinase (DDGLK), EC 2.7.1.178, 2.7.1.45
   2-Dehydro-3-deoxy-D-gluconate + ATP -> 2-Dehydro-3-deoxy-D-gluconate 6-phosphate + ADP + H+  (cytosol)
   Genes: WOS_RS05625

4. L-ribulose-5-phosphate 3-epimerase (RB5PE), EC 5.1.3.22, 5.-.-.-
   L-Ribulose 5-phosphate <-> L-Xylulose 5-phosphate  (cytosol)
   Genes: 1169310.3.2676_38.peg

5. L-ribulose-phosphate 4-epimerase (RBP4E), EC 5.1.3.4
   L-Ribulose 5-phosphate <-> D-xylulose 5-phosphate(2-)  (cytosol)
   Genes: WOS_RS08635

6. Rhamnulokinase (RMK2), EC 2.7.1.5
   ATP + L-xylulose <-> ADP + H+ + L-Xylulose 1-phosphate  (cytosol)
   Genes: WOS_RS05665